Automatic model generated with PRIAM (SantosRAC/UNICAMP_RACSMaster): Starch and sucrose metabolism
Organism: an organism or community that the file does not name
26 reactions and 24 genes.
The model file names no subsystems; reactions are grouped by the subsystem or pathway that their identifiers have in BiGG, VMH, KEGG or MetaCyc, so a group may be only a fragment of its pathway.

reaction | equation | compartment | EC | gene rule | PMID
R06226 | alpha-D-Glucose 6-phosphate + UDP-glucose <=> alpha,alpha'-Trehalose 6-phosphate + UDP | default Compartment | - | (evm.model.KI545884.1.272) or (evm.model.KI545893.1.146) or (evm.model.KI545851.1.448) | -
R06226 | alpha-D-Glucose 6-phosphate + UDP-glucose <=> alpha,alpha'-Trehalose 6-phosphate + UDP | default Compartment | - | (evm.model.KI545884.1.272) or (evm.model.KI545893.1.146) or (evm.model.KI545851.1.448) | -
Trehalose-6-phosphate phosphohydrolase | alpha,alpha'-Trehalose 6-phosphate + H2O <=> Orthophosphate + alpha,alpha-Trehalose | default Compartment | - | evm.model.KI545893.1.146 | -
alpha,alpha-Trehalose glucohydrolase | H2O + alpha,alpha-Trehalose <=> 2 D-Glucose | default Compartment | - | (evm.model.KI545894.1.186) or (evm.model.KI545862.1.19) | -
alpha,alpha-Trehalose glucohydrolase | H2O + alpha,alpha-Trehalose <=> 2 D-Glucose | default Compartment | - | (evm.model.KI545894.1.186) or (evm.model.KI545862.1.19) | -
Trehalose-6-phosphate phosphohydrolase | alpha,alpha'-Trehalose 6-phosphate + H2O <=> Orthophosphate + alpha,alpha-Trehalose | default Compartment | - | evm.model.KI545893.1.146 | -
alpha-D-Glucoside glucohydrolase | Maltose + H2O <=> 2 alpha-D-Glucose | default Compartment | - | evm.model.KI545891.1.59 | -
1,3(1,3,1,4)-alpha-D-glucan 3-glucanohydrolase | Dextrin + H2O <=> Dextrin + alpha-D-Glucose | default Compartment | - | (evm.model.KI545894.1.249) or (evm.model.KI545895.1.203) | -
1,3(1,3,1,4)-alpha-D-glucan 3-glucanohydrolase | Starch + H2O <=> Starch + alpha-D-Glucose | default Compartment | - | evm.model.KI545895.1.203 | -
R06088 | Sucrose + H2O <=> beta-D-Fructose + alpha-D-Glucose | default Compartment | - | (evm.model.KI545891.1.59) or (evm.model.KI545853.1.104) or (evm.model.KI545864.1.156) | -
R06088 | Sucrose + H2O <=> beta-D-Fructose + alpha-D-Glucose | default Compartment | - | (evm.model.KI545891.1.59) or (evm.model.KI545853.1.104) or (evm.model.KI545864.1.156) | -
1,4-alpha-D-Glucan glucanohydrolase | Starch + H2O <=> Starch + Dextrin | default Compartment | - | evm.model.KI545884.1.179 | -
2,6-beta-D-Fructan fructanohydrolase | 419 Starch + H2O <=> 209 Starch | default Compartment | - | evm.model.KI545884.1.179 | -
1,4-alpha-D-Glucan:1,4-alpha-D-glucan | Amylose <=> Starch | default Compartment | - | evm.model.KI545853.1.170 | -
UDP-D-glucuronate carboxy-lyase | UDP-glucuronate <=> UDP-D-xylose + CO2 | default Compartment | - | evm.model.KI545892.1.9 | -
UDP-D-xylose:1,4-beta-D-xylan 4-beta-D-xylosyltransferase | UDP-D-xylose + 1,4-beta-D-Xylan <=> UDP + 1,4-beta-D-Xylan | default Compartment | - | - | -
D-Xylose xylohydrolase | D-Xylose + 1,4-beta-D-Xylan <=> H2O + 1,4-beta-D-Xylan | default Compartment | - | evm.model.KI545866.1.28 | -
alpha-D-Glucoside glucohydrolase | Maltose + H2O => 2 alpha-D-Glucose | default Compartment | - | evm.model.KI545891.1.59 | -
UDP-glucose:glycogen 4-alpha-D-glucosyltransferase | 1,3-beta-D-Glucan + UDP-glucose => 1,3-beta-D-Glucan + UDP | default Compartment | - | evm.model.KI545862.1.197 | -
1,3(1,3,1,4)-alpha-D-glucan 3-glucanohydrolase | 1,3-beta-D-Glucan + H2O => 1,3-beta-D-Glucan + alpha-D-Glucose | default Compartment | - | evm.model.KI545851.1.252 and evm.model.KI545851.1.252 | -
1,4-beta-D-Glucan glucohydrolase | Cellobiose + H2O => 2 D-Glucose | default Compartment | - | (evm.model.KI545895.1.172) or (evm.model.KI545863.1.93) or (evm.model.KI545851.1.465) | -
1,4-(1,3-1,4)-beta-D-Glucan 4-glucanohydrolase | Cellulose + H2O <=> Cellulose + Cellobiose | default Compartment | - | (evm.model.KI545891.1.290) or (evm.model.KI545857.1.113) or (evm.model.KI545865.1.73) or (evm.model.KI545862.1.203) | -
beta-D-Glucoside glucohydrolase | Cellobiose + H2O <=> 2 beta-D-Glucose | default Compartment | - | (evm.model.KI545895.1.172) or (evm.model.KI545863.1.93) or (evm.model.KI545851.1.465) | -
1,4-beta-D-Glucan glucohydrolase | Cellulose + H2O <=> beta-D-Glucose + Cellulose | default Compartment | - | (evm.model.KI545895.1.172) or (evm.model.KI545863.1.93) or (evm.model.KI545851.1.465) | -
beta-D-Glucoside glucohydrolase | Cellobiose + H2O <=> 2 beta-D-Glucose | default Compartment | - | (evm.model.KI545895.1.172) or (evm.model.KI545863.1.93) or (evm.model.KI545851.1.465) | -
UDP-glucose:glycogen 4-alpha-D-glucosyltransferase | UDP-glucose + Amylose => UDP + Amylose | default Compartment | - | evm.model.KI545873.1.408 | -